stachyose degradation in an organism or community that the file does not name
Subsystem of miBC2022_Anaerotardibacter_muris_CLA_AA_M13-draft (thh32/MiMiC2), a genome-scale metabolic model of an organism or community that the file does not name. It holds 4 reactions and 2 genes.

1. UTP:alpha-D-glucose-1-phosphate uridylyltransferase (rxn00213_c0), EC 2.7.7.64, 2.7.7.9
   Glucose-1-phosphate + UTP <-> PPi + UDP-glucose  (cytosol)
   Genes: NODE_3_length_236490_cov_50.923722_119580_118819

2. UDPglucose 4-epimerase (rxn00214_c0), EC 5.1.3.2
   UDP-glucose <-> UDP-galactose  (cytosol)
   Genes: NODE_5_length_169996_cov_67.907809_112376_111297

3. UDP-N-acetyl-D-glucosamine 4-epimerase (rxn00295_c0), EC 5.1.3.7
   UDP-N-acetylglucosamine <-> UDP-N-acetyl-D-galactosamine  (cytosol)
   Genes: NODE_5_length_169996_cov_67.907809_112376_111297

4. dTDPglucose 4-epimerase (rxn02138_c0), EC 5.1.3.2
   dTDPglucose <-> dTDP-galactose  (cytosol)
   Genes: NODE_5_length_169996_cov_67.907809_112376_111297